Path2Models BMID000000140235: Styrene degradation
Organism: Bdellovibrio bacteriovorus (strain ATCC 15356 / DSM 50701 / NCIB 9529 / HD100)
3 reactions and 3 genes.
The model assigns no subsystems; reactions are grouped by the KEGG pathway of their KEGG reaction, so a group may be only a fragment of its pathway. Arrows are two-way because the pipeline did not curate directions.

- 4-maleylacetoacetate <=> 4-fumarylacetoacetate(2-) in the intracellular. 4-Maleylacetoacetate cis-trans-isomerase (EC 5.2.1.2), encoded by maiA.
- H2O + 4-fumarylacetoacetate(2-) <=> H(+) + acetoacetate + fumarate(2-) in the intracellular. 4-fumarylacetoacetate fumarylhydrolase (EC 3.7.1.2), encoded by BD_RS01365.
- H(+) + 4-maleylacetoacetate <=> homogentisate + dioxygen in the intracellular. Homogentisate:oxygen 1,2-oxidoreductase (decyclizing) (EC 1.13.11.5), encoded by hmgA.

Genes: maiA, hmgA, BD_RS01365